One subsystem of AGORA2 Salmonella enterica subsp enterica serovar Enteritidis str 642044 4 1, a genome-scale metabolic model of Salmonella enterica subsp enterica serovar Enteritidis str 642044 4 1, version 2.01: 8 reactions and 7 genes.

1. N-Acetyl-D-galactosaminyl-(N-acetylneuraminyl)-D-galactosyl-D-glucosylceramide Hydrolase
   N-Acetyl-D-galactosaminyl-1,4-beta-N-acetylneuraminyl-2,3-alpha-D- galactosyl-1,4-beta-D-glucosylceramide + H2O <=> N-acetylneuraminate + GA2  (cytosol)
   Genes: SEEE4441_RS37675 or WP_000871548.1

2. (N-Acetylneuraminyl)-D-galactosyl-D-glucosylceramide hydrolase
   beta-D-Galactosyl-1,4-beta-D-glucosylceramide + N-acetylneuraminate <=> alpha-N-acetylneuraminosyl-(2->3)-beta-D-galactosyl-(1->4)-beta-D-glucosylceramide(1-) + H2O  (cytosol)
   Genes: SEEE4441_RS37675 or WP_000871548.1

3. Sialidase, Cytosol (Neu2)
   N-acetylneuraminosyl-D-galactosyl-N-acetyl-D-galactosaminyl-(N-acetylneuraminosyl)-D-galactosyl-D-glucosylceramide dianion + H2O => N-acetylneuraminate + ganglioside GM1  (cytosol)
   Genes: SEEE4441_RS37675 or WP_000871548.1

4. Serine C-Palmitoyltransferase, EC 2.3.1.50
   H+ + Palmitoyl-CoA (n-C16:0CoA) + L-serine => (2S)-1-hydroxy-3-oxooctadecan-2-aminium + CO2 + CoA  (cytosol)
   Genes: WP_000149710.1

5. S-Adenosyl-L-Methionine:Methylethanolamine Phosphate N-Methyltransferase, EC 2.1.1.103
   N-methylethanolaminium phosphate(1-) + S-Adenosyl-L-methionine <=> Phosphodimethylethanolamine + S-Adenosyl-L-homocysteine + 2 H+  (cytosol)
   Genes: WP_000138962.1

6. S-Adenosyl-L-Methionine:Phosphodimethylethanolamine N-Methyltransferase, EC 2.1.1.103
   Phosphodimethylethanolamine + S-Adenosyl-L-methionine <=> S-Adenosyl-L-homocysteine + choline phosphate(1-)  (cytosol)
   Genes: WP_000138962.1

7. Sphingomyelin Phosphodiesterase, EC 3.1.4.12
   H2O + sphingomyelin betaine => choline phosphate(1-) + N-acylsphingosine + H+  (cytosol)
   Genes: SEEE4441_RS31720 or WP_000589389.1

8. Sphingomyelin Synthase (Homo Sapiens)
   N-acylsphingosine + Phosphatidylcholine => diglyceride + sphingomyelin betaine  (cytosol)
   Genes: WP_000458887.1

Subsystem: Sphingolipid metabolism